Cardiolipin Biosynthesis CL(a-13:0/i-18:0/i-19:0/i-24:0) (SMP0047440, PW048346)

Organism: Homo sapiens
Category: Disease

Description
Cardiolipin (CL) is an important component of the inner mitochondrial membrane where it constitutes about 20% of the total lipid composition. It is essential for the optimal function of numerous enzymes that are involved in mitochondrial energy metabolism. (Wikipedia) Cardiolipin biosynthesis occurs mainly in the mitochondria, but there also exists an alternative synthesis route for CDP-diacylglycerol that takes place in the endoplasmic reticulum. This second route may supplement this pathway. All membrane-localized enzymes are coloured dark green in the image. First, dihydroxyacetone phosphate (or glycerone phosphate) from glycolysis is used by the cytosolic enzyme glycerol-3-phosphate dehydrogenase [NAD(+)] to synthesize sn-glycerol 3-phosphate. Second, the mitochondrial outer membrane enzyme glycerol-3-phosphate acyltransferase esterifies an acyl-group to the sn-1 position of sn-glycerol 3-phosphate to form 1-acyl-sn-glycerol 3-phosphate (lysophosphatidic acid or LPA). Third, the enzyme 1-acyl-sn-glycerol-3-phosphate acyltransferase converts LPA into phosphatidic acid (PA or 1,2-diacyl-sn-glycerol 3-phosphate) by esterifying an acyl-group to the sn-2 position of the glycerol backbone. PA is then transferred to the inner mitochondrial membrane to continue cardiolipin synthesis. Fourth, magnesium-dependent phosphatidate cytidylyltransferase catalyzes the conversion of PA into CDP-diacylglycerol. Fifth, CDP-diacylglycerol--glycerol-3-phosphate 3-phosphatidyltransferase synthesizes phosphatidylglycerophosphate (PGP). Sixth, phosphatidylglycerophosphatase and protein-tyrosine phosphatase dephosphorylates PGP to form phosphatidylglycerol (PG). Last, cardiolipin synthase catalyzes the synthesis of cardiolipin by transferring a phosphatidyl group from a second CDP-diacylglycerol to PG. It requires a divalent metal cation cofactor. Newly synthesized cardiolipins undergo remodeling, a process carried out by the enzyme tafazzin. A mutated tafazzin gene disrupts this post-synthetic remodeling and causes Barth syndrome (BTHS), an X-linked human disease (PMID: 16973164). BTHS patients seem to lack acyl specificity and consequently, many potential cardiolipin species can exist (PMID: 16226238).

Proteins
Phosphatidate cytidylyltransferase 2 (CDS2, O95674); Cardiolipin synthase (CRLS1, Q9UJA2); CDP-diacylglycerol--glycerol-3-phosphate 3-phosphatidyltransferase, mitochondrial (PGS1, Q32NB8); Glycerol-3-phosphate acyltransferase 1, mitochondrial (GPAM, Q9HCL2); Glycerol-3-phosphate dehydrogenase [NAD(+)], cytoplasmic (GPD1, P21695); Phosphatidylglycerophosphatase and protein-tyrosine phosphatase 1 (PTPMT1, Q8WUK0); 1-acyl-sn-glycerol-3-phosphate acyltransferase epsilon (AGPAT5, Q9NUQ2)

Metabolites
Anteisotridecanoyl-CoA; CDP-DG(a-13:0/i-18:0); CDP-DG(i-19:0/i-24:0); CL(a-13:0/i-18:0/i-19:0/i-24:0); Coenzyme A; Cytidine monophosphate; Cytidine triphosphate; Dihydroxyacetone phosphate; Glycerol 3-phosphate; Hydrogen Ion; Isooctadecanoyl-CoA; LPA(a-13:0/0:0); NAD; NADH; PA(a-13:0/i-18:0); PG(a-13:0/i-18:0); PGP(a-13:0/i-18:0); Phosphate; Pyrophosphate; Water

Steps
1. NADH + Dihydroxyacetone phosphate + Hydrogen Ion => NAD + Glycerol 3-phosphate; catalyst: Glycerol-3-phosphate dehydrogenase [NAD(+)], cytoplasmic (GPD1)
2. Anteisotridecanoyl-CoA + Glycerol 3-phosphate => Coenzyme A + LPA(a-13:0/0:0); catalyst: Glycerol-3-phosphate acyltransferase 1, mitochondrial (GPAM)
3. Isooctadecanoyl-CoA + LPA(a-13:0/0:0) => Coenzyme A + PA(a-13:0/i-18:0); catalyst: 1-acyl-sn-glycerol-3-phosphate acyltransferase epsilon (AGPAT5)
4. Cytidine triphosphate + PA(a-13:0/i-18:0) => CDP-DG(a-13:0/i-18:0) + Pyrophosphate; catalyst: Phosphatidate cytidylyltransferase 2 (CDS2); EC 2.7.7.41
5. CDP-DG(a-13:0/i-18:0) + Glycerol 3-phosphate => Cytidine monophosphate + PGP(a-13:0/i-18:0); catalyst: CDP-diacylglycerol--glycerol-3-phosphate 3-phosphatidyltransferase, mitochondrial (PGS1); EC 2.7.8.5
6. Water + PGP(a-13:0/i-18:0) => PG(a-13:0/i-18:0) + Phosphate; catalyst: Phosphatidylglycerophosphatase and protein-tyrosine phosphatase 1 (PTPMT1)
7. CDP-DG(i-19:0/i-24:0) + PG(a-13:0/i-18:0) => Cytidine monophosphate + CL(a-13:0/i-18:0/i-19:0/i-24:0); catalyst: Cardiolipin synthase (CRLS1)

Linked pathways
Glycolysis via Dihydroxyacetone phosphate

References
PMID 16678169, PMID 21173190, PMID 22409430, PMID 18238778, PMID 16460752, PMID 24549054, PMID 7772607, PMID 14702039, PMID 17974005